Ochrobactrum_A_rhizosphaerae_MAG_03_testmultiplegenomes (TheMEMOLab/SalmonMicrobialGenomeAtlas_SMGA): Propanoate metabolism
Organism: an organism or community that the file does not name
5 reactions and 10 genes.

1. Acetoacetyl Coenzyme A:Acetate Coa-Transferase (AACOAT), EC 6.2.1.16
   Acetoacetate + ATP + Coenzyme A => Acetoacetyl-CoA + AMP + Diphosphate  (cytosol)
   Genes: Ochrobactrum_A_rhizosphaerae_MAG_03__testmultiplegenomes.RAST.CDS.2579 and (Ochrobactrum_A_rhizosphaerae_MAG_03__testmultiplegenomes.RAST.CDS.1173 or Ochrobactrum_A_rhizosphaerae_MAG_03__testmultiplegenomes.RAST.CDS.2119 or Ochrobactrum_A_rhizosphaerae_MAG_03__testmultiplegenomes.RAST.CDS.317 or Ochrobactrum_A_rhizosphaerae_MAG_03__testmultiplegenomes.RAST.CDS.4)

2. Methylmalonyl-CoA mutase (MMM2r)
   Succinyl-CoA <=> (R)-methylmalonyl-CoA(5-)  (cytosol)
   Genes: Ochrobactrum_A_rhizosphaerae_MAG_03__testmultiplegenomes.RAST.CDS.614

3. methylmalonyl-CoA epimerase (MME), EC 5.1.99.1
   (R)-methylmalonyl-CoA(5-) <=> (S)-methylmalonyl-CoA(5-)  (cytosol)
   Genes: Ochrobactrum_A_rhizosphaerae_MAG_03__testmultiplegenomes.RAST.CDS.408

4. Propionyl-CoA carboxylase (PPCOAC), EC 6.4.1.3
   ATP + Bicarbonate + Propanoyl-CoA => ADP + proton + (S)-methylmalonyl-CoA(5-) + hydrogenphosphate  (cytosol)
   Genes: Ochrobactrum_A_rhizosphaerae_MAG_03__testmultiplegenomes.RAST.CDS.612 or Ochrobactrum_A_rhizosphaerae_MAG_03__testmultiplegenomes.RAST.CDS.613

5. Phosphate acetyltransferase (PTA2), EC 2.3.1.222, 2.3.1.8
   hydrogenphosphate + Propanoyl-CoA => Coenzyme A + Propanoyl phosphate  (cytosol)
   Genes: Ochrobactrum_A_rhizosphaerae_MAG_03__testmultiplegenomes.RAST.CDS.2838

Genes: Ochrobactrum_A_rhizosphaerae_MAG_03__testmultiplegenomes.RAST.CDS.2579, Ochrobactrum_A_rhizosphaerae_MAG_03__testmultiplegenomes.RAST.CDS.1173, Ochrobactrum_A_rhizosphaerae_MAG_03__testmultiplegenomes.RAST.CDS.2119, Ochrobactrum_A_rhizosphaerae_MAG_03__testmultiplegenomes.RAST.CDS.317, Ochrobactrum_A_rhizosphaerae_MAG_03__testmultiplegenomes.RAST.CDS.4, Ochrobactrum_A_rhizosphaerae_MAG_03__testmultiplegenomes.RAST.CDS.408, Ochrobactrum_A_rhizosphaerae_MAG_03__testmultiplegenomes.RAST.CDS.614, Ochrobactrum_A_rhizosphaerae_MAG_03__testmultiplegenomes.RAST.CDS.612, Ochrobactrum_A_rhizosphaerae_MAG_03__testmultiplegenomes.RAST.CDS.613, Ochrobactrum_A_rhizosphaerae_MAG_03__testmultiplegenomes.RAST.CDS.2838